blankName (saracardoso/Metabolic_Models): Transport reactions (part 21 of 21)
Organism: Homo sapiens
4034 reactions and 586 genes.

3913. Transport of Sphingomyelin (D18:1/17:0), EC 2.3.1.13
   Sm (D18:1/17:0), Sphingomyelin [cytosol] → Sm (D18:1/17:0), Sphingomyelin [extracellular] Closed in the default model.

3914. Transport of Sphingomyelin (D18:1/17:0), Vescicular, EC 3.6.3.1
   Sm (D18:1/17:0), Sphingomyelin [extracellular] → Sm (D18:1/17:0), Sphingomyelin [cytosol]
   Evidence: PMID 11581500, 10856719 Closed in the default model.

3915. Transport of Sphingomyelin (D18:1/17:0), Active, EC 3.6.3.44
   ATP [cytosol] + H2O [cytosol] + Sm (D18:1/17:0), Sphingomyelin [cytosol] → ADP [cytosol] + H+ [cytosol] + Pi [cytosol] + Sm (D18:1/17:0), Sphingomyelin [extracellular]
   Genes: ABCB1 or ABCC1 Closed in the default model.

3916. Transport of Sphingomyelin (D18:1/18:0)
   Sm (D18:1/18:0), Sphingomyelin [cytosol] → Sm (D18:1/18:0), Sphingomyelin [extracellular] Closed in the default model.

3917. Transport of Sphingomyelin (D18:1/18:0), Vescicular
   Sm (D18:1/18:0), Sphingomyelin [extracellular] → Sm (D18:1/18:0), Sphingomyelin [cytosol]
   Evidence: PMID 11581500, 10856719 Closed in the default model.

3918. Transport of Sphingomyelin (D18:1/18:0), Active, EC 3.6.3.44
   ATP [cytosol] + H2O [cytosol] + Sm (D18:1/18:0), Sphingomyelin [cytosol] → ADP [cytosol] + H+ [cytosol] + Pi [cytosol] + Sm (D18:1/18:0), Sphingomyelin [extracellular]
   Genes: ABCB1 or ABCC1 Closed in the default model.

3919. Transport of Sphingomyelin (D18:1/18:1)
   Sm (D18:1/18:1), Sphingomyelin [cytosol] → Sm (D18:1/18:1), Sphingomyelin [extracellular] Closed in the default model.

3920. Transport of Sphingomyelin (D18:1/18:1), Vescicular
   Sm (D18:1/18:1), Sphingomyelin [extracellular] → Sm (D18:1/18:1), Sphingomyelin [cytosol]
   Evidence: PMID 11581500, 10856719 Closed in the default model.

3921. Transport of Sphingomyelin (D18:1/18:1), Active, EC 3.6.3.44
   ATP [cytosol] + H2O [cytosol] + Sm (D18:1/18:1), Sphingomyelin [cytosol] → ADP [cytosol] + H+ [cytosol] + Pi [cytosol] + Sm (D18:1/18:1), Sphingomyelin [extracellular]
   Genes: ABCB1 or ABCC1 Closed in the default model.

3922. Transport of Sphingomyelin (D18:1/20:0)
   Sm (D18:1/20:0), Sphingomyelin [cytosol] → Sm (D18:1/20:0), Sphingomyelin [extracellular] Closed in the default model.

3923. Transport of Sphingomyelin (D18:1/20:0), Vescicular
   Sm (D18:1/20:0), Sphingomyelin [extracellular] → Sm (D18:1/20:0), Sphingomyelin [cytosol]
   Evidence: PMID 11581500, 10856719 Closed in the default model.

3924. Transport of Sphingomyelin (D18:1/20:0), Active, EC 3.6.3.44
   ATP [cytosol] + H2O [cytosol] + Sm (D18:1/20:0), Sphingomyelin [cytosol] → ADP [cytosol] + H+ [cytosol] + Pi [cytosol] + Sm (D18:1/20:0), Sphingomyelin [extracellular]
   Genes: ABCB1 or ABCC1 Closed in the default model.

3925. Transport of Sphingomyelin (D18:1/20:1)
   Sm (D18:1/20:1), Sphingomyelin [cytosol] → Sm (D18:1/20:1), Sphingomyelin [extracellular] Closed in the default model.

3926. Transport of Sphingomyelin (D18:1/20:1), Vescicular
   Sm (D18:1/20:1), Sphingomyelin [extracellular] → Sm (D18:1/20:1), Sphingomyelin [cytosol]
   Evidence: PMID 11581500, 10856719 Closed in the default model.

3927. Transport of Sphingomyelin (D18:1/20:1), Active, EC 3.6.3.44
   ATP [cytosol] + H2O [cytosol] + Sm (D18:1/20:1), Sphingomyelin [cytosol] → ADP [cytosol] + H+ [cytosol] + Pi [cytosol] + Sm (D18:1/20:1), Sphingomyelin [extracellular]
   Genes: ABCB1 or ABCC1 Closed in the default model.

3928. Transport of Sphingomyelin (D18:1/21:0)
   Sm (D18:1/21:0), Sphingomyelin [cytosol] → Sm (D18:1/21:0), Sphingomyelin [extracellular] Closed in the default model.

3929. Transport of Sphingomyelin (D18:1/21:0), Vescicular
   Sm (D18:1/21:0), Sphingomyelin [extracellular] → Sm (D18:1/21:0), Sphingomyelin [cytosol]
   Evidence: PMID 11581500, 10856719 Closed in the default model.

3930. Transport of Sphingomyelin (D18:1/21:0), Active, EC 3.6.3.44
   ATP [cytosol] + H2O [cytosol] + Sm (D18:1/21:0), Sphingomyelin [cytosol] → ADP [cytosol] + H+ [cytosol] + Pi [cytosol] + Sm (D18:1/21:0), Sphingomyelin [extracellular]
   Genes: ABCB1 or ABCC1 Closed in the default model.

3931. Transport of Sphingomyelin (D18:1/22:0)
   Sm (D18:1/22:0), Sphingomyelin [cytosol] → Sm (D18:1/22:0), Sphingomyelin [extracellular] Closed in the default model.

3932. Transport of Sphingomyelin (D18:1/22:0), Vescicular Transport
   Sm (D18:1/22:0), Sphingomyelin [extracellular] → Sm (D18:1/22:0), Sphingomyelin [cytosol]
   Evidence: PMID 11581500, 10856719 Closed in the default model.

3933. Transport of Sphingomyelin (D18:1/22:0), Active Transport, EC 3.6.3.44
   ATP [cytosol] + H2O [cytosol] + Sm (D18:1/22:0), Sphingomyelin [cytosol] → ADP [cytosol] + H+ [cytosol] + Pi [cytosol] + Sm (D18:1/22:0), Sphingomyelin [extracellular]
   Genes: ABCB1 or ABCC1 Closed in the default model.

3934. Transport of Sphingomyelin (D18:1/22:1), EC 2.3.1.13
   Sm (D18:1/22:1), Sphingomyelin [cytosol] → Sm (D18:1/22:1), Sphingomyelin [extracellular] Closed in the default model.

3935. Transport of Sphingomyelin (D18:1/22:1), Vescicular
   Sm (D18:1/22:1), Sphingomyelin [extracellular] → Sm (D18:1/22:1), Sphingomyelin [cytosol]
   Evidence: PMID 11581500, 10856719 Closed in the default model.

3936. Transport of Sphingomyelin (D18:1/22:1), Active, EC 3.6.3.44
   ATP [cytosol] + H2O [cytosol] + Sm (D18:1/22:1), Sphingomyelin [cytosol] → ADP [cytosol] + H+ [cytosol] + Pi [cytosol] + Sm (D18:1/22:1), Sphingomyelin [extracellular]
   Genes: ABCB1 or ABCC1 Closed in the default model.

3937. Transport of Sphingomyelin (D18:1/23:0)
   Sm (D18:1/23:0), Sphingomyelin [cytosol] → Sm (D18:1/23:0), Sphingomyelin [extracellular] Closed in the default model.

3938. Transport of Sphingomyelin (D18:1/23:0), Vescicular
   Sm (D18:1/23:0), Sphingomyelin [extracellular] → Sm (D18:1/23:0), Sphingomyelin [cytosol]
   Evidence: PMID 11581500, 10856719 Closed in the default model.

3939. Transport of Sphingomyelin (D18:1/23:0), Active, EC 3.6.3.44
   ATP [cytosol] + H2O [cytosol] + Sm (D18:1/23:0), Sphingomyelin [cytosol] → ADP [cytosol] + H+ [cytosol] + Pi [cytosol] + Sm (D18:1/23:0), Sphingomyelin [extracellular]
   Genes: ABCB1 or ABCC1 Closed in the default model.

3940. Transport of Sphingomyelin (D18:0/24:0)
   Sm (D18:0/24:0), Sphingomyelin [cytosol] → Sm (D18:0/24:0), Sphingomyelin [extracellular] Closed in the default model.

3941. Transport of Sphingomyelin (D18:0/24:0), Vescicular Transport
   Sm (D18:0/24:0), Sphingomyelin [extracellular] → Sm (D18:0/24:0), Sphingomyelin [cytosol]
   Evidence: PMID 11581500, 10856719 Closed in the default model.

3942. Transport of Sphingomyelin (D18:0/24:0), Active Transport, EC 3.6.3.44
   ATP [cytosol] + H2O [cytosol] + Sm (D18:0/24:0), Sphingomyelin [cytosol] → ADP [cytosol] + H+ [cytosol] + Pi [cytosol] + Sm (D18:0/24:0), Sphingomyelin [extracellular]
   Genes: ABCB1 or ABCC1 Closed in the default model.

3943. Transport of Sphingomyelin (D18:0/25:0)
   Sm (D18:0/25:0), Sphingomyelin [cytosol] → Sm (D18:0/25:0), Sphingomyelin [extracellular] Closed in the default model.

3944. Transport of Sphingomyelin (D18:0/25:0), Vescicular Transport
   Sm (D18:0/25:0), Sphingomyelin [extracellular] → Sm (D18:0/25:0), Sphingomyelin [cytosol]
   Evidence: PMID 11581500, 10856719 Closed in the default model.

3945. Transport of Sphingomyelin (D18:0/25:0), Active Transport, EC 3.6.3.44
   ATP [cytosol] + H2O [cytosol] + Sm (D18:0/25:0), Sphingomyelin [cytosol] → ADP [cytosol] + H+ [cytosol] + Pi [cytosol] + Sm (D18:0/25:0), Sphingomyelin [extracellular]
   Genes: ABCB1 or ABCC1 Closed in the default model.

3946. Transport of 2-Hydroxy-Isocaproate, Extracellular, Uptake, EC 3.6.3.44
   2-Hydroxy-Isocaproate [extracellular] → 2-Hydroxy-Isocaproate [cytosol] Closed in the default model.

3947. Transport of 2-Hydroxy-Isocaproate, Extracellular, Secretion
   2-Hydroxy-Isocaproate [cytosol] → 2-Hydroxy-Isocaproate [extracellular] Closed in the default model.

3948. Facilitated Diffusion via Aquaporin into Extracellular Space, EC 3.6.3.44
   methylamine [cytosol] ⇌ methylamine [extracellular]
   Genes: AQP8
   Evidence: PMID 15948717

3949. Transport via Proton Antiport (Ammonium Transporter Rh Type C Or Type B) into Extracellular Space
   H+ [cytosol] + methylamine [extracellular] → H+ [extracellular] + methylamine [cytosol]
   Genes: RHBG or RHCG Closed in the default model.

3950. Uptake via Octn2 Transporter into Extracellular Space
   Na+ [extracellular] + hexadecenoylcarnitine(9) [extracellular] → hexadecenoylcarnitine(9) [cytosol] + Na+ [cytosol]
   Genes: SLC1A5 or SLC22A5
   Evidence: PMID 9685390, 11306651 Closed in the default model.

3951. Passive Diffusion into Extracellular Space
   hexadecenoylcarnitine(9) [cytosol] ⇌ hexadecenoylcarnitine(9) [extracellular]
   Evidence: PMID 26037250

3952. Transport As Vitamin D
   calcitriol [extracellular] → calcitriol [cytosol]
   Genes: NPC1L1 or SCARB1 or CD36

3953. Assumed Passive Diffusion into Extracellular Space
   calcitriol [cytosol] → calcitriol [extracellular] Closed in the default model.

3954. Transport of Apo B, Extracellular
   apoB100 [cytosol] → apoB100 [extracellular] Closed in the default model.

3955. Transport of Apo B, Extracellular
   apoB100 [extracellular] → apoB100 [cytosol] Closed in the default model.

3956. Transport of Apo C1, Extracellular
   apoC1 [cytosol] → apoC1 [extracellular] Closed in the default model.

3957. Transport of Apo C1, Extracellular
   apoC1 [extracellular] → apoC1 [cytosol] Closed in the default model.

3958. Transport of Apo C2, Extracellular
   apoC2 [cytosol] → apoC2 [extracellular] Closed in the default model.

3959. Transport of Apo C2, Extracellular
   apoC2 [extracellular] → apoC2 [cytosol] Closed in the default model.

3960. Transport of Apo C3, Extracellular
   apoC3 [cytosol] → apoC3 [extracellular] Closed in the default model.

3961. Transport of Apo C3, Extracellular
   apoC3 [extracellular] → apoC3 [cytosol] Closed in the default model.

3962. Transport of Apo E, Extracellular
   apoE [cytosol] → apoE [extracellular]

3963. Transport of Apo E, Extracellular
   apoE [extracellular] → apoE [cytosol] Closed in the default model.

3964. 12-Dehydrocholic acid ABC bile acid transporter
   ATP [cytosol] + H2O [cytosol] + 12-Dehydrocholic acid; 12-Oxodeoxycholic acid; 12oxo-3alpha,7alpha-Dihydroxy-5beta-cholan-24-oic acid [cytosol] → ADP [cytosol] + H+ [cytosol] + Pi [cytosol] + 12-Dehydrocholic acid; 12-Oxodeoxycholic acid; 12oxo-3alpha,7alpha-Dihydroxy-5beta-cholan-24-oic acid [extracellular]
   Genes: ABCC2 or ABCB11 or ABCC3 or ABCC4
   Evidence: PMID 25210150, 26579438, 23506869 Closed in the default model.

3965. 12-Dehydrocholic acid transport via bicarbonate countertransport
   HCO3- [cytosol] + 12-Dehydrocholic acid; 12-Oxodeoxycholic acid; 12oxo-3alpha,7alpha-Dihydroxy-5beta-cholan-24-oic acid [extracellular] → HCO3- [extracellular] + 12-Dehydrocholic acid; 12-Oxodeoxycholic acid; 12oxo-3alpha,7alpha-Dihydroxy-5beta-cholan-24-oic acid [cytosol]
   Genes: SLCO1B3 or SLCO1B1 or SLC51A or SLC51B
   Evidence: PMID 25210150, 26579438 Closed in the default model.

3966. 12-Dehydrocholic acid transport via sodium cotransport
   2 Na+ [extracellular] + 12-Dehydrocholic acid; 12-Oxodeoxycholic acid; 12oxo-3alpha,7alpha-Dihydroxy-5beta-cholan-24-oic acid [extracellular] → 2 Na+ [cytosol] + 12-Dehydrocholic acid; 12-Oxodeoxycholic acid; 12oxo-3alpha,7alpha-Dihydroxy-5beta-cholan-24-oic acid [cytosol]
   Genes: SLC10A1 or SLC10A2
   Evidence: PMID 25210150, 26579438 Closed in the default model.

3967. 3-Dehydrochenodeoxycholic acid ABC bile acid transporter
   ATP [cytosol] + H2O [cytosol] + 3-Dehydrochenodeoxychollyc acid; 7oxo-3alpha-hydroxy-5beta-cholan-24-oic acid [cytosol] → ADP [cytosol] + H+ [cytosol] + Pi [cytosol] + 3-Dehydrochenodeoxychollyc acid; 7oxo-3alpha-hydroxy-5beta-cholan-24-oic acid [extracellular]
   Genes: ABCC2 or ABCB11 or ABCC3 or ABCC4
   Evidence: PMID 25210150, 26579438, 23506869 Closed in the default model.

3968. 3-Dehydrochenodeoxycholic acid transport via bicarbonate countertransport
   HCO3- [cytosol] + 3-Dehydrochenodeoxychollyc acid; 7oxo-3alpha-hydroxy-5beta-cholan-24-oic acid [extracellular] → HCO3- [extracellular] + 3-Dehydrochenodeoxychollyc acid; 7oxo-3alpha-hydroxy-5beta-cholan-24-oic acid [cytosol]
   Genes: SLCO1B3 or SLCO1B1 or SLC51A or SLC51B
   Evidence: PMID 25210150, 26579438 Closed in the default model.

3969. 3-Dehydrochenodeoxycholic acid transport via sodium cotransport
   2 Na+ [extracellular] + 3-Dehydrochenodeoxychollyc acid; 7oxo-3alpha-hydroxy-5beta-cholan-24-oic acid [extracellular] → 2 Na+ [cytosol] + 3-Dehydrochenodeoxychollyc acid; 7oxo-3alpha-hydroxy-5beta-cholan-24-oic acid [cytosol]
   Genes: SLC10A1 or SLC10A2
   Evidence: PMID 25210150, 26579438 Closed in the default model.

3970. 3-Dehydrocholic acid  ABC bile acid transporter
   ATP [cytosol] + H2O [cytosol] + 3-Dehydrocholic acid; 3oxo-7alpha,12alpha-Dihydroxy-5beta-cholan-24-oic acid [cytosol] → ADP [cytosol] + H+ [cytosol] + Pi [cytosol] + 3-Dehydrocholic acid; 3oxo-7alpha,12alpha-Dihydroxy-5beta-cholan-24-oic acid [extracellular]
   Genes: ABCC2 or ABCB11 or ABCC3 or ABCC4
   Evidence: PMID 25210150, 26579438, 23506869 Closed in the default model.

3971. 3-Dehydrocholic acid  transport via bicarbonate countertransport
   HCO3- [cytosol] + 3-Dehydrocholic acid; 3oxo-7alpha,12alpha-Dihydroxy-5beta-cholan-24-oic acid [extracellular] → HCO3- [extracellular] + 3-Dehydrocholic acid; 3oxo-7alpha,12alpha-Dihydroxy-5beta-cholan-24-oic acid [cytosol]
   Genes: SLCO1B3 or SLCO1B1 or SLC51A or SLC51B
   Evidence: PMID 25210150, 26579438 Closed in the default model.

3972. 3-Dehydrocholic acid  transport via sodium cotransport
   2 Na+ [extracellular] + 3-Dehydrocholic acid; 3oxo-7alpha,12alpha-Dihydroxy-5beta-cholan-24-oic acid [extracellular] → 2 Na+ [cytosol] + 3-Dehydrocholic acid; 3oxo-7alpha,12alpha-Dihydroxy-5beta-cholan-24-oic acid [cytosol]
   Genes: SLC10A1 or SLC10A2
   Evidence: PMID 25210150, 26579438 Closed in the default model.

3973. 3-dehydro-deoxycholic acid ABC bile acid transporter
   ATP [cytosol] + H2O [cytosol] + 3-dehydro-Deoxycholate [cytosol] → ADP [cytosol] + H+ [cytosol] + Pi [cytosol] + 3-dehydro-Deoxycholate [extracellular]
   Genes: ABCC2 or ABCB11 or ABCC3
   Evidence: PMID 25210150, 26579438 Closed in the default model.

3974. 3-dehydro-deoxycholic acid transport via bicarbonate countertransport
   HCO3- [cytosol] + 3-dehydro-Deoxycholate [extracellular] → HCO3- [extracellular] + 3-dehydro-Deoxycholate [cytosol]
   Genes: SLCO1B3 or SLCO1B1 or SLC51A or SLC51B
   Evidence: PMID 25210150, 26579438 Closed in the default model.

3975. 3-dehydro-deoxycholic acid transport via sodium cotransport
   2 Na+ [extracellular] + 3-dehydro-Deoxycholate [extracellular] → 2 Na+ [cytosol] + 3-dehydro-Deoxycholate [cytosol]
   Genes: SLC10A1 or SLC10A2
   Evidence: PMID 25210150, 26579438 Closed in the default model.

3976. 3-dehydro-lithocholic acid ABC bile acid transporter
   ATP [cytosol] + H2O [cytosol] + 3-dehydro-Lithocholate [cytosol] → ADP [cytosol] + H+ [cytosol] + Pi [cytosol] + 3-dehydro-Lithocholate [extracellular]
   Genes: ABCC2 or ABCB11 or ABCC3
   Evidence: PMID 25210150, 26579438 Closed in the default model.

3977. 3-dehydro-lithocholic acid transport via bicarbonate countertransport
   HCO3- [cytosol] + 3-dehydro-Lithocholate [extracellular] → HCO3- [extracellular] + 3-dehydro-Lithocholate [cytosol]
   Genes: SLCO1B3 or SLCO1B1 or SLC51A or SLC51B
   Evidence: PMID 25210150, 26579438 Closed in the default model.

3978. 3-dehydro-lithocholic acid transport via sodium cotransport
   2 Na+ [extracellular] + 3-dehydro-Lithocholate [extracellular] → 2 Na+ [cytosol] + 3-dehydro-Lithocholate [cytosol]
   Genes: SLC10A1 or SLC10A2
   Evidence: PMID 25210150, 26579438 Closed in the default model.

3979. 7-Dehydrochenodeoxycholic acid ABC bile acid transporter
   ATP [cytosol] + H2O [cytosol] + 7-Dehydrochenodeoxycholic acid; 7oxo-3alpha-hydroxy-5beta-cholan-24-oic acid [cytosol] → ADP [cytosol] + H+ [cytosol] + Pi [cytosol] + 7-Dehydrochenodeoxycholic acid; 7oxo-3alpha-hydroxy-5beta-cholan-24-oic acid [extracellular]
   Genes: ABCC2 or ABCB11 or ABCC3 or ABCC4
   Evidence: PMID 25210150, 26579438, 23506869 Closed in the default model.

3980. 7-Dehydrochenodeoxycholic acid transport via bicarbonate countertransport
   HCO3- [cytosol] + 7-Dehydrochenodeoxycholic acid; 7oxo-3alpha-hydroxy-5beta-cholan-24-oic acid [extracellular] → HCO3- [extracellular] + 7-Dehydrochenodeoxycholic acid; 7oxo-3alpha-hydroxy-5beta-cholan-24-oic acid [cytosol]
   Genes: SLCO1B3 or SLCO1B1 or SLC51A or SLC51B
   Evidence: PMID 25210150, 26579438 Closed in the default model.

3981. 7-Dehydrochenodeoxycholic acid transport via sodium cotransport
   2 Na+ [extracellular] + 7-Dehydrochenodeoxycholic acid; 7oxo-3alpha-hydroxy-5beta-cholan-24-oic acid [extracellular] → 2 Na+ [cytosol] + 7-Dehydrochenodeoxycholic acid; 7oxo-3alpha-hydroxy-5beta-cholan-24-oic acid [cytosol]
   Genes: SLC10A1 or SLC10A2
   Evidence: PMID 25210150, 26579438 Closed in the default model.

3982. 7-Dehydrocholic acid ABC bile acid transporter
   ATP [cytosol] + H2O [cytosol] + 7-Dehydrocholic acid; 7-Oxodeoxycholic acid; 7oxo-3alpha,12alpha-Dihydroxy-5beta-cholan-24-oic acid [cytosol] → ADP [cytosol] + H+ [cytosol] + Pi [cytosol] + 7-Dehydrocholic acid; 7-Oxodeoxycholic acid; 7oxo-3alpha,12alpha-Dihydroxy-5beta-cholan-24-oic acid [extracellular]
   Genes: ABCC2 or ABCB11 or ABCC3 or ABCC4
   Evidence: PMID 25210150, 26579438, 23506869 Closed in the default model.

3983. 7-Dehydrocholic acid transport via bicarbonate countertransport
   HCO3- [cytosol] + 7-Dehydrocholic acid; 7-Oxodeoxycholic acid; 7oxo-3alpha,12alpha-Dihydroxy-5beta-cholan-24-oic acid [extracellular] → HCO3- [extracellular] + 7-Dehydrocholic acid; 7-Oxodeoxycholic acid; 7oxo-3alpha,12alpha-Dihydroxy-5beta-cholan-24-oic acid [cytosol]
   Genes: SLCO1B3 or SLCO1B1 or SLC51A or SLC51B
   Evidence: PMID 25210150, 26579438 Closed in the default model.

3984. 7-Dehydrocholic acid transport via sodium cotransport
   2 Na+ [extracellular] + 7-Dehydrocholic acid; 7-Oxodeoxycholic acid; 7oxo-3alpha,12alpha-Dihydroxy-5beta-cholan-24-oic acid [extracellular] → 2 Na+ [cytosol] + 7-Dehydrocholic acid; 7-Oxodeoxycholic acid; 7oxo-3alpha,12alpha-Dihydroxy-5beta-cholan-24-oic acid [cytosol]
   Genes: SLC10A1 or SLC10A2
   Evidence: PMID 25210150, 26579438 Closed in the default model.

3985. Cholic acid 3-sulfate ABC bile acid transporter
   ATP [cytosol] + H2O [cytosol] + Cholic acid 3-sulfate [cytosol] → ADP [cytosol] + H+ [cytosol] + Pi [cytosol] + Cholic acid 3-sulfate [extracellular]
   Genes: ABCC2 or ABCC3 or ABCG2 or ABCC4
   Evidence: PMID 19131563, 25210150 Closed in the default model.

3986. Cholic acid 3-sulfate transport via bicarbonate countertransport
   HCO3- [cytosol] + Cholic acid 3-sulfate [extracellular] → HCO3- [extracellular] + Cholic acid 3-sulfate [cytosol]
   Genes: SLCO1B3 or SLCO1B1
   Evidence: PMID 19131563 Closed in the default model.

3987. Coprostanol ABC bile acid transporter
   ATP [cytosol] + H2O [cytosol] + Coprostanol [cytosol] → ADP [cytosol] + H+ [cytosol] + Pi [cytosol] + Coprostanol [extracellular]
   Genes: ABCC2 or ABCB11 or ABCC3 or ABCC4
   Evidence: PMID 25210150, 26579438, 23506869 Closed in the default model.

3988. Coprostanol transport via bicarbonate countertransport
   HCO3- [cytosol] + Coprostanol [extracellular] → HCO3- [extracellular] + Coprostanol [cytosol]
   Genes: SLCO1B3 or SLCO1B1 or SLC51A or SLC51B
   Evidence: PMID 25210150, 26579438 Closed in the default model.

3989. Coprostanol transport via sodium cotransport
   2 Na+ [extracellular] + Coprostanol [extracellular] → 2 Na+ [cytosol] + Coprostanol [cytosol]
   Genes: SLC10A1 or SLC10A2
   Evidence: PMID 25210150, 26579438 Closed in the default model.

3990. Deoxycholic acid 3-sulfate ABC bile acid transporter
   ATP [cytosol] + H2O [cytosol] + Deoxycholic acid 3-sulfate [cytosol] → ADP [cytosol] + H+ [cytosol] + Pi [cytosol] + Deoxycholic acid 3-sulfate [extracellular]
   Genes: ABCC2 or ABCC3 or ABCG2 or ABCC4
   Evidence: PMID 19131563, 25210150 Closed in the default model.

3991. Deoxycholic acid 3-sulfate transport via bicarbonate countertransport
   HCO3- [cytosol] + Deoxycholic acid 3-sulfate [extracellular] → HCO3- [extracellular] + Deoxycholic acid 3-sulfate [cytosol]
   Genes: SLCO1B3 or SLCO1B1
   Evidence: PMID 19131563 Closed in the default model.

3992. Glycocholic acid 3-sulfate ABC bile acid transporter
   ATP [cytosol] + H2O [cytosol] + Glycocholic acid 3-sulfate [cytosol] → ADP [cytosol] + H+ [cytosol] + Pi [cytosol] + Glycocholic acid 3-sulfate [extracellular]
   Genes: ABCC2 or ABCC3 or ABCG2 or ABCC4
   Evidence: PMID 19131563, 25210150 Closed in the default model.

3993. Glycocholic acid 3-sulfate transport via bicarbonate countertransport
   HCO3- [cytosol] + Glycocholic acid 3-sulfate [extracellular] → HCO3- [extracellular] + Glycocholic acid 3-sulfate [cytosol]
   Genes: SLCO1B3 or SLCO1B1
   Evidence: PMID 19131563 Closed in the default model.

3994. Glycochenodeoxycholic acid 3-sulfate ABC bile acid transporter
   ATP [cytosol] + H2O [cytosol] + Glycochenodeoxycholic acid 3-sulfate [cytosol] → ADP [cytosol] + H+ [cytosol] + Pi [cytosol] + Glycochenodeoxycholic acid 3-sulfate [extracellular]
   Genes: ABCC2 or ABCC3 or ABCG2 or ABCC4
   Evidence: PMID 19131563, 25210150 Closed in the default model.

3995. Glycochenodeoxycholic acid 3-sulfate via bicarbonate countertransport
   HCO3- [cytosol] + Glycochenodeoxycholic acid 3-sulfate [extracellular] → HCO3- [extracellular] + Glycochenodeoxycholic acid 3-sulfate [cytosol]
   Genes: SLCO1B3 or SLCO1B1
   Evidence: PMID 19131563 Closed in the default model.

3996. Glycodeoxycholic acid 3-sulfate ABC bile acid transporter
   ATP [cytosol] + H2O [cytosol] + Glycodeoxycholic acid 3-sulfate [cytosol] → ADP [cytosol] + H+ [cytosol] + Pi [cytosol] + Glycodeoxycholic acid 3-sulfate [extracellular]
   Genes: ABCC2 or ABCC3 or ABCG2 or ABCC4
   Evidence: PMID 19131563, 25210150 Closed in the default model.

3997. Glycodeoxycholic acid 3-sulfate via bicarbonate countertransport
   HCO3- [cytosol] + Glycodeoxycholic acid 3-sulfate [extracellular] → HCO3- [extracellular] + Glycodeoxycholic acid 3-sulfate [cytosol]
   Genes: SLCO1B3 or SLCO1B1
   Evidence: PMID 19131563 Closed in the default model.

3998. Glycoursodeoxycholic acid 3-sulfate ABC bile acid transporter
   ATP [cytosol] + H2O [cytosol] + Glycoursodeoxycholic acid 3-sulfate [cytosol] → ADP [cytosol] + H+ [cytosol] + Pi [cytosol] + Glycoursodeoxycholic acid 3-sulfate [extracellular]
   Genes: ABCC2 or ABCC3 or ABCG2 or ABCC4
   Evidence: PMID 19131563, 25210150 Closed in the default model.

3999. Glycoursodeoxycholic acid 3-sulfate via bicarbonate countertransport
   HCO3- [cytosol] + Glycoursodeoxycholic acid 3-sulfate [extracellular] → HCO3- [extracellular] + Glycoursodeoxycholic acid 3-sulfate [cytosol]
   Genes: SLCO1B3 or SLCO1B1
   Evidence: PMID 19131563 Closed in the default model.

4000. hyocholic acid ABC bile acid transporter
   ATP [cytosol] + H2O [cytosol] + Hyocholic acid; gamma-Muricholate [cytosol] → ADP [cytosol] + H+ [cytosol] + Pi [cytosol] + Hyocholic acid; gamma-Muricholate [extracellular]
   Genes: ABCC2 or ABCB11 or ABCC3
   Evidence: PMID 25210150, 26579438 Closed in the default model.

4001. hyocholic acid transport via bicarbonate countertransport
   HCO3- [cytosol] + Hyocholic acid; gamma-Muricholate [extracellular] → HCO3- [extracellular] + Hyocholic acid; gamma-Muricholate [cytosol]
   Genes: SLCO1B3 or SLCO1B1 or SLC51A or SLC51B
   Evidence: PMID 25210150, 26579438 Closed in the default model.

4002. Bile salt transport (hyocholic acid)
   Hyocholic acid; gamma-Muricholate [cytosol] → Hyocholic acid; gamma-Muricholate [endoplasmic reticulum]
   Evidence: PMID 15975683 Closed in the default model.

4003. hyocholic acid transport via sodium cotransport
   2 Na+ [extracellular] + Hyocholic acid; gamma-Muricholate [extracellular] → 2 Na+ [cytosol] + Hyocholic acid; gamma-Muricholate [cytosol]
   Genes: SLC10A1 or SLC10A2
   Evidence: PMID 25210150, 26579438 Closed in the default model.

4004. Isochenodeoxycholic acid ABC bile acid transporter
   ATP [cytosol] + H2O [cytosol] + Isochenodeoxycholic acid; 3beta,7alpha-Dihydroxy-5beta-cholanic acid [cytosol] → ADP [cytosol] + H+ [cytosol] + Pi [cytosol] + Isochenodeoxycholic acid; 3beta,7alpha-Dihydroxy-5beta-cholanic acid [extracellular]
   Genes: ABCC2 or ABCB11 or ABCC3 or ABCC4
   Evidence: PMID 25210150, 26579438, 23506869 Closed in the default model.

4005. Isochenodeoxycholic acid transport via bicarbonate countertransport
   HCO3- [cytosol] + Isochenodeoxycholic acid; 3beta,7alpha-Dihydroxy-5beta-cholanic acid [extracellular] → HCO3- [extracellular] + Isochenodeoxycholic acid; 3beta,7alpha-Dihydroxy-5beta-cholanic acid [cytosol]
   Genes: SLCO1B3 or SLCO1B1 or SLC51A or SLC51B
   Evidence: PMID 25210150, 26579438 Closed in the default model.

4006. Isochenodeoxycholic acid transport via sodium cotransport
   2 Na+ [extracellular] + Isochenodeoxycholic acid; 3beta,7alpha-Dihydroxy-5beta-cholanic acid [extracellular] → 2 Na+ [cytosol] + Isochenodeoxycholic acid; 3beta,7alpha-Dihydroxy-5beta-cholanic acid [cytosol]
   Genes: SLC10A1 or SLC10A2
   Evidence: PMID 25210150, 26579438 Closed in the default model.

4007. Isocholic acid ABC bile acid transporter
   ATP [cytosol] + H2O [cytosol] + Isochenodeoxycholic acid; 3beta,7alpha,12alpha-Trihydroxy-5beta-cholanic acid [cytosol] → ADP [cytosol] + H+ [cytosol] + Pi [cytosol] + Isochenodeoxycholic acid; 3beta,7alpha,12alpha-Trihydroxy-5beta-cholanic acid [extracellular]
   Genes: ABCC2 or ABCB11 or ABCC3 or ABCC4
   Evidence: PMID 25210150, 26579438, 23506869 Closed in the default model.

4008. Isocholic acid transport via bicarbonate countertransport
   HCO3- [cytosol] + Isochenodeoxycholic acid; 3beta,7alpha,12alpha-Trihydroxy-5beta-cholanic acid [extracellular] → HCO3- [extracellular] + Isochenodeoxycholic acid; 3beta,7alpha,12alpha-Trihydroxy-5beta-cholanic acid [cytosol]
   Genes: SLCO1B3 or SLCO1B1 or SLC51A or SLC51B
   Evidence: PMID 25210150, 26579438 Closed in the default model.

4009. Isocholic acid transport via sodium cotransport
   2 Na+ [extracellular] + Isochenodeoxycholic acid; 3beta,7alpha,12alpha-Trihydroxy-5beta-cholanic acid [extracellular] → 2 Na+ [cytosol] + Isochenodeoxycholic acid; 3beta,7alpha,12alpha-Trihydroxy-5beta-cholanic acid [cytosol]
   Genes: SLC10A1 or SLC10A2
   Evidence: PMID 25210150, 26579438 Closed in the default model.

4010. Lithocholic acid 3-sulfate ABC bile acid transporter
   ATP [cytosol] + H2O [cytosol] + Lithocholic acid 3-sulfate [cytosol] → ADP [cytosol] + H+ [cytosol] + Pi [cytosol] + Lithocholic acid 3-sulfate [extracellular]
   Genes: ABCC2 or ABCC3 or ABCG2 or ABCC4
   Evidence: PMID 19131563, 25210150 Closed in the default model.

4011. Lithocholic acid 3-sulfate transport via bicarbonate countertransport
   HCO3- [cytosol] + Lithocholic acid 3-sulfate [extracellular] → HCO3- [extracellular] + Lithocholic acid 3-sulfate [cytosol]
   Genes: SLCO1B3 or SLCO1B1
   Evidence: PMID 19131563 Closed in the default model.

4012. Taurocholic acid 3-sulfate ABC bile acid transporter
   ATP [cytosol] + H2O [cytosol] + Taurocholic acid 3-sulfate [cytosol] → ADP [cytosol] + H+ [cytosol] + Pi [cytosol] + Taurocholic acid 3-sulfate [extracellular]
   Genes: ABCC2 or ABCC3 or ABCG2 or ABCC4
   Evidence: PMID 19131563, 25210150 Closed in the default model.

4013. Taurocholic acid 3-sulfate transport via bicarbonate countertransport
   HCO3- [cytosol] + Taurocholic acid 3-sulfate [extracellular] → HCO3- [extracellular] + Taurocholic acid 3-sulfate [cytosol]
   Genes: SLCO1B3 or SLCO1B1
   Evidence: PMID 19131563 Closed in the default model.

4014. Taurochenodeoxycholic acid 3-sulfate ABC bile acid transporter
   ATP [cytosol] + H2O [cytosol] + Taurochenodeoxycholic acid 3-sulfate [cytosol] → ADP [cytosol] + H+ [cytosol] + Pi [cytosol] + Taurochenodeoxycholic acid 3-sulfate [extracellular]
   Genes: ABCC2 or ABCC3 or ABCG2 or ABCC4
   Evidence: PMID 19131563, 25210150 Closed in the default model.

4015. Taurochenodeoxycholic acid 3-sulfate transport via bicarbonate countertransport
   HCO3- [cytosol] + Taurochenodeoxycholic acid 3-sulfate [extracellular] → HCO3- [extracellular] + Taurochenodeoxycholic acid 3-sulfate [cytosol]
   Genes: SLCO1B3 or SLCO1B1
   Evidence: PMID 19131563 Closed in the default model.

4016. Taurodeoxycholic acid 3-sulfate ABC bile acid transporter
   ATP [cytosol] + H2O [cytosol] + Taurodeoxycholic acid 3-sulfate [cytosol] → ADP [cytosol] + H+ [cytosol] + Pi [cytosol] + Taurodeoxycholic acid 3-sulfate [extracellular]
   Genes: ABCC2 or ABCC3 or ABCG2 or ABCC4
   Evidence: PMID 19131563, 25210150 Closed in the default model.

4017. Taurodeoxycholic acid 3-sulfate transport via bicarbonate countertransport
   HCO3- [cytosol] + Taurodeoxycholic acid 3-sulfate [extracellular] → HCO3- [extracellular] + Taurodeoxycholic acid 3-sulfate [cytosol]
   Genes: SLCO1B3 or SLCO1B1
   Evidence: PMID 19131563 Closed in the default model.

4018. taurohyocholic acid ABC bile acid transporter
   ATP [cytosol] + H2O [cytosol] + Taurohyocholic acid; N-(3alpha,6alpha,7alpha-Trihydroxy-5beta-cholan-24-oyl)taurine [cytosol] → ADP [cytosol] + H+ [cytosol] + Pi [cytosol] + Taurohyocholic acid; N-(3alpha,6alpha,7alpha-Trihydroxy-5beta-cholan-24-oyl)taurine [extracellular]
   Genes: ABCC2 or ABCB11 or ABCC3
   Evidence: PMID 25210150, 26579438 Closed in the default model.

4019. taurohyocholic acid transport via bicarbonate countertransport
   HCO3- [cytosol] + Taurohyocholic acid; N-(3alpha,6alpha,7alpha-Trihydroxy-5beta-cholan-24-oyl)taurine [extracellular] → HCO3- [extracellular] + Taurohyocholic acid; N-(3alpha,6alpha,7alpha-Trihydroxy-5beta-cholan-24-oyl)taurine [cytosol]
   Genes: SLCO1B3 or SLCO1B1 or SLC51A or SLC51B
   Evidence: PMID 25210150, 26579438 Closed in the default model.

4020. taurohyocholic acid transport via sodium cotransport
   2 Na+ [extracellular] + Taurohyocholic acid; N-(3alpha,6alpha,7alpha-Trihydroxy-5beta-cholan-24-oyl)taurine [extracellular] → 2 Na+ [cytosol] + Taurohyocholic acid; N-(3alpha,6alpha,7alpha-Trihydroxy-5beta-cholan-24-oyl)taurine [cytosol]
   Genes: SLC10A1 or SLC10A2
   Evidence: PMID 25210150, 26579438 Closed in the default model.

4021. Tauroursodeoxycholic acid 3-sulfate ABC bile acid transporter
   ATP [cytosol] + H2O [cytosol] + Tauroursodeoxycholic acid 3-sulfate [cytosol] → ADP [cytosol] + H+ [cytosol] + Pi [cytosol] + Tauroursodeoxycholic acid 3-sulfate [extracellular]
   Genes: ABCC2 or ABCC3 or ABCG2 or ABCC4
   Evidence: PMID 19131563, 25210150 Closed in the default model.

4022. Tauroursodeoxycholic acid 3-sulfate transport via bicarbonate countertransport
   HCO3- [cytosol] + Tauroursodeoxycholic acid 3-sulfate [extracellular] → HCO3- [extracellular] + Tauroursodeoxycholic acid 3-sulfate [cytosol]
   Genes: SLCO1B3 or SLCO1B1
   Evidence: PMID 19131563 Closed in the default model.

4023. Ursocholic acid ABC bile acid transporter
   ATP [cytosol] + H2O [cytosol] + Ursocholic acid; 3alpha,7beta,12alpha-Trihydroxy-5beta-cholan-24-oic acid; 3alpha,7beta,12alpha-Trihydroxy-5beta-cholanic acid; 7beta-Hydroxyisocholic acid; 7-Epicholic acid [cytosol] → ADP [cytosol] + H+ [cytosol] + Pi [cytosol] + Ursocholic acid; 3alpha,7beta,12alpha-Trihydroxy-5beta-cholan-24-oic acid; 3alpha,7beta,12alpha-Trihydroxy-5beta-cholanic acid; 7beta-Hydroxyisocholic acid; 7-Epicholic acid [extracellular]
   Genes: ABCC2 or ABCB11 or ABCC3 or ABCC4
   Evidence: PMID 25210150, 26579438, 23506869 Closed in the default model.

4024. Ursocholic acid transport via bicarbonate countertransport
   HCO3- [cytosol] + Ursocholic acid; 3alpha,7beta,12alpha-Trihydroxy-5beta-cholan-24-oic acid; 3alpha,7beta,12alpha-Trihydroxy-5beta-cholanic acid; 7beta-Hydroxyisocholic acid; 7-Epicholic acid [extracellular] → HCO3- [extracellular] + Ursocholic acid; 3alpha,7beta,12alpha-Trihydroxy-5beta-cholan-24-oic acid; 3alpha,7beta,12alpha-Trihydroxy-5beta-cholanic acid; 7beta-Hydroxyisocholic acid; 7-Epicholic acid [cytosol]
   Genes: SLCO1B3 or SLCO1B1 or SLC51A or SLC51B
   Evidence: PMID 25210150, 26579438 Closed in the default model.

4025. Ursocholic acid transport via sodium cotransport
   2 Na+ [extracellular] + Ursocholic acid; 3alpha,7beta,12alpha-Trihydroxy-5beta-cholan-24-oic acid; 3alpha,7beta,12alpha-Trihydroxy-5beta-cholanic acid; 7beta-Hydroxyisocholic acid; 7-Epicholic acid [extracellular] → 2 Na+ [cytosol] + Ursocholic acid; 3alpha,7beta,12alpha-Trihydroxy-5beta-cholan-24-oic acid; 3alpha,7beta,12alpha-Trihydroxy-5beta-cholanic acid; 7beta-Hydroxyisocholic acid; 7-Epicholic acid [cytosol]
   Genes: SLC10A1 or SLC10A2
   Evidence: PMID 25210150, 26579438 Closed in the default model.

4026. MAR10082
   ATP [cytosol] + H2O [cytosol] + omega-muricholic acid [cytosol] → ADP [cytosol] + H+ [cytosol] + Pi [cytosol] + omega-muricholic acid [extracellular]
   Genes: ABCB11 or ABCC3
   Evidence: PMID 17404808, 19498215 Closed in the default model.

4027. MAR10118
   2 Na+ [extracellular] + omega-muricholic acid [extracellular] → 2 Na+ [cytosol] + omega-muricholic acid [cytosol]
   Genes: SLC10A1
   Evidence: PMID 17404808, 19498215 Closed in the default model.

4028. MAR10103
   ATP [cytosol] + H2O [cytosol] + hyocholic acid [cytosol] → ADP [cytosol] + H+ [cytosol] + Pi [cytosol] + hyocholic acid [extracellular]
   Genes: ABCB11 or ABCC3
   Evidence: PMID 17404808, 19498215 Closed in the default model.

4029. MAR10119
   2 Na+ [extracellular] + hyocholic acid [extracellular] → 2 Na+ [cytosol] + hyocholic acid [cytosol]
   Genes: SLC10A1
   Evidence: PMID 17404808, 19498215 Closed in the default model.

4030. MAR10110
   ATP [cytosol] + H2O [cytosol] + dehydrocholic acid [cytosol] → ADP [cytosol] + H+ [cytosol] + Pi [cytosol] + dehydrocholic acid [extracellular]
   Genes: ABCB11 or ABCC3
   Evidence: PMID 17404808, 19498215 Closed in the default model.

4031. MAR10120
   2 Na+ [extracellular] + dehydrocholic acid [extracellular] → 2 Na+ [cytosol] + dehydrocholic acid [cytosol]
   Genes: SLC10A1
   Evidence: PMID 17404808, 19498215 Closed in the default model.

4032. MAR10125
   ATP [cytosol] + H2O [cytosol] + tauro-hyodeoxycholic acid [cytosol] → ADP [cytosol] + H+ [cytosol] + Pi [cytosol] + tauro-hyodeoxycholic acid [extracellular]
   Genes: ABCB11 or ABCC3
   Evidence: PMID 17404808, 19498215 Closed in the default model.

4033. MAR10127
   2 Na+ [extracellular] + tauro-hyodeoxycholic acid [extracellular] → 2 Na+ [cytosol] + tauro-hyodeoxycholic acid [cytosol]
   Genes: SLC10A1
   Evidence: PMID 17404808, 19498215 Closed in the default model.

Boundary reactions, extracellular, both ways: lathosterol.